A KEGG organism pathway
Organism: Methylococcus mesophilus (Prokaryotes > Bacteria > other Gammaproteobacteria > Methylococcus) (part 1 of 2)
The steps and any description are KEGG's general ones. This genome's genes are matched to them by orthology.

Reaction sequence 1
Step 1: beta-D-Glucose 6-phosphate <=> D-Glucono-1,5-lactone 6-phosphate. beta-D-Glucose 6-phosphate + NADP+ <=> D-Glucono-1,5-lactone 6-phosphate + NADPH + H+ (R02736, EC 1.1.1.363, 1.1.1.49). Catalysed by glucose-6-phosphate 1-dehydrogenase: zwf (OOT43_12620), zwf (OOT43_13380), zwf (OOT43_15085), zwf (OOT43_18010). Alternatively: beta-D-Glucose 6-phosphate + NAD+ <=> D-Glucono-1,5-lactone 6-phosphate + NADH + H+ (R10907, EC 1.1.1.363, 1.1.1.388). Catalysed by glucose-6-phosphate 1-dehydrogenase: zwf; NAD+ dependent glucose-6-phosphate dehydrogenase: OOT43_15260.
Step 2: D-Glucono-1,5-lactone 6-phosphate <=> 6-Phospho-D-gluconate. D-Glucono-1,5-lactone 6-phosphate + H2O <=> 6-Phospho-D-gluconate (R02035, EC 3.1.1.31). Catalysed by 6-phosphogluconolactonase: pgl (OOT43_12625), pgl (OOT43_13375).
Step 3: 6-Phospho-D-gluconate <=> D-Ribulose 5-phosphate. 6-Phospho-D-gluconate + NADP+ <=> D-Ribulose 5-phosphate + CO2 + NADPH + H+ (R01528, EC 1.1.1.44). Catalysed by 6-phosphogluconate dehydrogenase: gndA (OOT43_05370), gnd (OOT43_18005). Alternatively: 6-Phospho-D-gluconate + NAD+ <=> D-Ribulose 5-phosphate + CO2 + NADH + H+ (R10221, EC 1.1.1.343). Catalysed by 6-phosphogluconate dehydrogenase: gndA, gnd.
Step 4: D-Ribulose 5-phosphate <=> D-Xylulose 5-phosphate (R01529, EC 5.1.3.1). Catalysed by ribulose-phosphate 3-epimerase: rpe (OOT43_15960).
Step 5: From the product of step 3: D-Ribulose 5-phosphate <=> D-Ribose 5-phosphate. D-Ribose 5-phosphate <=> D-Ribulose 5-phosphate (R01056, EC 5.3.1.6). Catalysed by ribose 5-phosphate isomerase A: rpiA (OOT43_10270); ribose 5-phosphate isomerase B: rpiB (OOT43_12585).
Step 6: D-Ribose 5-phosphate + D-Xylulose 5-phosphate <=> Sedoheptulose 7-phosphate + D-Glyceraldehyde 3-phosphate. Sedoheptulose 7-phosphate + D-Glyceraldehyde 3-phosphate <=> D-Ribose 5-phosphate + D-Xylulose 5-phosphate (R01641, EC 2.2.1.1). Catalysed by transketolase: tkt (OOT43_13090), tkt (OOT43_13120).
Step 7: Sedoheptulose 7-phosphate + D-Glyceraldehyde 3-phosphate <=> D-Erythrose 4-phosphate + D-Fructose 6-phosphate (R08575, EC 2.2.1.2). Catalysed by transaldolase: OOT43_13095.
Step 8: D-Erythrose 4-phosphate + D-Xylulose 5-phosphate <=> D-Fructose 6-phosphate + D-Glyceraldehyde 3-phosphate. D-Fructose 6-phosphate + D-Glyceraldehyde 3-phosphate <=> D-Erythrose 4-phosphate + D-Xylulose 5-phosphate (R01067, EC 2.2.1.1). Catalysed by transketolase: tkt.
Step 9: D-Fructose 6-phosphate <=> alpha-D-Glucose 6-phosphate. alpha-D-Glucose 6-phosphate <=> D-Fructose 6-phosphate (R13199, EC 5.3.1.9). Catalysed by glucose-6-phosphate isomerase: pgi (OOT43_03750).
Step 10: alpha-D-Glucose 6-phosphate <=> beta-D-Glucose 6-phosphate (R02739, EC 5.3.1.9). Catalysed by glucose-6-phosphate isomerase: pgi.

Reaction sequence 2
Step 1: D-Ribulose 5-phosphate + Formaldehyde <=> D-arabino-Hex-3-ulose 6-phosphate (R05338, EC 4.1.2.43). Catalysed by 3-hexulose-6-phosphate synthase: hxlA (OOT43_13075); 3-hexulose-6-phosphate synthase / 6-phospho-3-hexuloisomerase: hxlA (OOT43_14695).
Step 2: D-arabino-Hex-3-ulose 6-phosphate <=> D-Fructose 6-phosphate (R05339, EC 5.3.1.27). Catalysed by 6-phospho-3-hexuloisomerase: hxlB (OOT43_13070), hxlB (OOT43_13100); 3-hexulose-6-phosphate synthase / 6-phospho-3-hexuloisomerase: hxlA.
Step 3: D-Fructose 6-phosphate <=> D-Fructose 1,6-bisphosphate. ATP + D-Fructose 6-phosphate <=> ADP + D-Fructose 1,6-bisphosphate (R00756, EC 2.7.1.11). Catalysed by ATP-dependent phosphofructokinase / diphosphate-dependent phosphofructokinase: OOT43_03730.
Step 4: D-Fructose 1,6-bisphosphate <=> D-Glyceraldehyde 3-phosphate. D-Fructose 1,6-bisphosphate <=> Glycerone phosphate + D-Glyceraldehyde 3-phosphate (R01068, EC 4.1.2.13). Catalysed by fructose-bisphosphate aldolase, class II: fba (OOT43_13115).

Reaction sequence 3
Step 1: beta-D-Glucose 6-phosphate <=> D-Glucono-1,5-lactone 6-phosphate. Reaction R02736 (zwf), as in step 1 of reaction sequence 1.
Step 2: D-Glucono-1,5-lactone 6-phosphate <=> 6-Phospho-D-gluconate. Reaction R02035 (pgl), as in step 2 of reaction sequence 1.
Step 3: 6-Phospho-D-gluconate <=> 2-Dehydro-3-deoxy-6-phospho-D-gluconate. 6-Phospho-D-gluconate <=> 2-Dehydro-3-deoxy-6-phospho-D-gluconate + H2O (R02036, EC 4.2.1.12). Catalysed by phosphogluconate dehydratase: edd (OOT43_12615).
Step 4: 2-Dehydro-3-deoxy-6-phospho-D-gluconate <=> D-Glyceraldehyde 3-phosphate + Pyruvate (R05605, EC 4.1.2.14). Catalysed by 2-dehydro-3-deoxyphosphogluconate aldolase / (4S)-4-hydroxy-2-oxoglutarate aldolase: OOT43_12610.

Reaction sequence 4
Step 1: Sulfate <=> Adenylyl sulfate. ATP + Sulfate <=> Diphosphate + Adenylyl sulfate (R00529, EC 2.7.7.4). Catalysed by sulfate adenylyltransferase subunit 1: cysN (OOT43_06200), cysN (OOT43_15690); sulfate adenylyltransferase subunit 2: cysD (OOT43_06195), cysD (OOT43_15685).
Step 2: Adenylyl sulfate <=> 3'-Phosphoadenylyl sulfate. ATP + Adenylyl sulfate <=> ADP + 3'-Phosphoadenylyl sulfate (R00509, EC 2.7.1.25). Catalysed by adenylylsulfate kinase: cysC (OOT43_19595).
Step 3: 3'-Phosphoadenylyl sulfate <=> Sulfite. Thioredoxin + 3'-Phosphoadenylyl sulfate <=> Thioredoxin disulfide + Sulfite + Adenosine 3',5'-bisphosphate (R02021, EC 1.8.4.8). Catalysed by phosphoadenosine phosphosulfate reductase: OOT43_08025.
Step 4: Sulfite <=> Hydrogen sulfide. Hydrogen sulfide + 3 NADP+ + 3 H2O <=> Sulfite + 3 NADPH + 3 H+ (R00858, EC 1.8.1.2). Catalysed by sulfite reductase (NADPH) flavoprotein alpha-component: OOT43_09840; sulfite reductase (NADPH) hemoprotein beta-component: OOT43_05910.

Reaction sequence 5
Step 1: Nitrate <=> Nitrite. Nitrite + Acceptor + H2O <=> Nitrate + Reduced acceptor (R00798, EC 1.7.99.-). Catalysed by assimilatory nitrate reductase catalytic subunit: OOT43_16360.
Step 2: Nitrite <=> Ammonia. Ammonia + 3 NAD+ + 2 H2O <=> Nitrite + 3 NADH + 3 H+ (R00787, EC 1.7.1.4). Catalysed by nitrite reductase [NAD(P)H] small subunit: nirD (OOT43_16365); nitrite reductase [NAD(P)H] large subunit: nirB (OOT43_16370). Alternatively: Ammonia + 3 NADP+ + 2 H2O <=> Nitrite + 3 NADPH + 3 H+ (R00789, EC 1.7.1.4). Catalysed by nitrite reductase [NAD(P)H] small subunit: nirD; nitrite reductase [NAD(P)H] large subunit: nirB.

Reaction sequence 6
Step 1: Methane <=> Methanol. Methane + Oxygen + NADH + H+ <=> Methanol + NAD+ + H2O (R01142, EC 1.14.13.25). Catalysed by methane monooxygenase component A alpha chain: OOT43_19095; methane monooxygenase component A beta chain: OOT43_19100; methane monooxygenase component A gamma chain: OOT43_19110; methane monooxygenase regulatory protein B: OOT43_19105; methane monooxygenase component C: OOT43_19120; methane monooxygenase component D: mmoD (OOT43_19115). Alternatively: Methane + Hydroquinone + Oxygen <=> Methanol + Quinone + H2O (R09518, EC 1.14.18.3). Catalysed by methane monooxygenase subunit A: OOT43_00490, OOT43_14055; methane/ammonia monooxygenase subunit B: OOT43_00495; methane/ammonia monooxygenase subunit C: OOT43_00485, OOT43_14050, OOT43_14320.
Step 2: Methanol <=> Formaldehyde. Methanol + 2 Ferricytochrome cL <=> Formaldehyde + 2 Ferrocytochrome cL + 2 H+ (R01146, EC 1.1.2.10, 1.1.2.7). Catalysed by methanol dehydrogenase (cytochrome c) subunit 1: OOT43_06930; methanol dehydrogenase (cytochrome c) subunit 2: OOT43_06915; lanthanide-dependent methanol dehydrogenase: OOT43_14340.

Reaction sequence 7
Step 1: Acetyl-CoA <=> Acetyl phosphate. Acetyl-CoA + Orthophosphate <=> CoA + Acetyl phosphate (R00230, EC 2.3.1.8). Catalysed by phosphate acetyltransferase: pta (OOT43_01335).
Step 2: Acetyl phosphate <=> Acetate. ATP + Acetate <=> ADP + Acetyl phosphate (R00315, EC 2.7.2.1). Catalysed by acetate kinase: OOT43_03175.

Reaction sequence 8 (genes listed for only part of it)
Step 1: CO2 + D-Ribulose 1,5-bisphosphate <=> 3-Phospho-D-glycerate. D-Ribulose 1,5-bisphosphate + CO2 + H2O <=> 2 3-Phospho-D-glycerate (R00024, EC 4.1.1.39). Catalysed by ribulose-bisphosphate carboxylase large chain: OOT43_14670; ribulose-bisphosphate carboxylase small chain: OOT43_14665.
Step 2: 3-Phospho-D-glycerate <=> 3-Phospho-D-glyceroyl phosphate. ATP + 3-Phospho-D-glycerate <=> ADP + 3-Phospho-D-glyceroyl phosphate (R01512, EC 2.7.2.3). Catalysed by phosphoglycerate kinase: OOT43_05720.
Step 3: 3-Phospho-D-glyceroyl phosphate <=> D-Glyceraldehyde 3-phosphate. D-Glyceraldehyde 3-phosphate + Orthophosphate + NAD+ <=> 3-Phospho-D-glyceroyl phosphate + NADH + H+ (R01061, EC 1.2.1.12). Catalysed by glyceraldehyde 3-phosphate dehydrogenase (phosphorylating): gap (OOT43_15840).
Step 4: D-Glyceraldehyde 3-phosphate <=> Glycerone phosphate (R01015, EC 5.3.1.1). Catalysed by triosephosphate isomerase (TIM): tpiA (OOT43_07630).
Step 5: D-Glyceraldehyde 3-phosphate + Glycerone phosphate <=> D-Fructose 1,6-bisphosphate. Reaction R01068 (fba), as in step 4 of reaction sequence 2.
Step 6: D-Fructose 1,6-bisphosphate <=> D-Fructose 6-phosphate. Reaction R00762. No gene is listed for this step.
Step 7: D-Fructose 6-phosphate + D-Glyceraldehyde 3-phosphate <=> D-Erythrose 4-phosphate + D-Xylulose 5-phosphate. Reaction R01067 (tkt), as in step 8 of reaction sequence 1.
Step 8: D-Erythrose 4-phosphate + Glycerone phosphate <=> Sedoheptulose 1,7-bisphosphate. Sedoheptulose 1,7-bisphosphate <=> Glycerone phosphate + D-Erythrose 4-phosphate (R01829, EC 4.1.2.13). Catalysed by fructose-bisphosphate aldolase, class II: fba.
Step 9: From the product of step 7: D-Erythrose 4-phosphate + D-Fructose 6-phosphate <=> Sedoheptulose 7-phosphate + D-Glyceraldehyde 3-phosphate. Reaction R08575 (OOT43_13095), as in step 7 of reaction sequence 1.
Step 10: From the product of step 8: Sedoheptulose 1,7-bisphosphate <=> Sedoheptulose 7-phosphate. Reaction R01845. No gene is listed for this step.
Step 11: Sedoheptulose 7-phosphate + D-Glyceraldehyde 3-phosphate <=> D-Ribose 5-phosphate + D-Xylulose 5-phosphate. Reaction R01641 (tkt), as in step 6 of reaction sequence 1.
Step 12: D-Ribose 5-phosphate <=> D-Ribulose 5-phosphate. Reaction R01056 (rpiA, rpiB), as in step 5 of reaction sequence 1.
Step 13: From the product of step 11: D-Xylulose 5-phosphate <=> D-Ribulose 5-phosphate. Reaction R01529 (rpe), as in step 4 of reaction sequence 1.
Step 14: D-Ribulose 5-phosphate <=> D-Ribulose 1,5-bisphosphate. ATP + D-Ribulose 5-phosphate <=> ADP + D-Ribulose 1,5-bisphosphate (R01523, EC 2.7.1.19). Catalysed by phosphoribulokinase: OOT43_13065.

Reaction sequence 9 (genes listed for only part of it)
Step 1: Acetyl-CoA <=> Pyruvate. 2 Reduced ferredoxin + Acetyl-CoA + CO2 + 2 H+ <=> 2 Oxidized ferredoxin + Pyruvate + CoA (R01196, EC 1.2.7.1). Catalysed by pyruvate-ferredoxin/flavodoxin oxidoreductase: nifJ (OOT43_07000). Alternatively: Pyruvate + CoA + Oxidized flavodoxin <=> Acetyl-CoA + CO2 + Reduced flavodoxin (R10866, EC 1.2.8.1). Catalysed by pyruvate-ferredoxin/flavodoxin oxidoreductase: nifJ.
Step 2: Pyruvate <=> Phosphoenolpyruvate. ATP + Pyruvate + Orthophosphate <=> AMP + Phosphoenolpyruvate + Diphosphate (R00206, EC 2.7.9.1). Catalysed by pyruvate, orthophosphate dikinase: ppdK (OOT43_13220).
Step 3: Phosphoenolpyruvate <=> Oxaloacetate. Reaction R00345. No gene is listed for this step.
Step 4: Oxaloacetate <=> (S)-Malate. (S)-Malate + NAD+ <=> Oxaloacetate + NADH + H+ (R00342, EC 1.1.1.37). Catalysed by malate dehydrogenase: OOT43_16495.
Step 5: (S)-Malate <=> Fumarate. (S)-Malate <=> Fumarate + H2O (R01082, EC 4.2.1.2). Catalysed by fumarate hydratase, class II: OOT43_01215.
Step 6: Fumarate <=> Succinate. Quinone + Succinate <=> Hydroquinone + Fumarate (R02164, EC 1.3.5.1). Catalysed by succinate dehydrogenase flavoprotein subunit: sdhA (OOT43_01175); succinate dehydrogenase iron-sulfur subunit: OOT43_01220; succinate dehydrogenase cytochrome b subunit: sdhC (OOT43_01185); succinate dehydrogenase membrane anchor subunit: sdhD (OOT43_01180).
Step 7: Succinate <=> Succinyl-CoA. ATP + Succinate + CoA <=> ADP + Orthophosphate + Succinyl-CoA (R00405, EC 6.2.1.5). Catalysed by succinyl-CoA synthetase alpha subunit: sucD (OOT43_17630); succinyl-CoA synthetase beta subunit: sucC (OOT43_17625).
Step 8: Succinyl-CoA <=> 2-Oxoglutarate. Reaction R01197. No gene is listed for this step.
Step 9: 2-Oxoglutarate <=> Isocitrate. Reaction R00267. No gene is listed for this step.
Step 10: Isocitrate <=> cis-Aconitate. Isocitrate <=> cis-Aconitate + H2O (R01900, EC 4.2.1.3). Catalysed by aconitate hydratase 2 / 2-methylisocitrate dehydratase: acnB (OOT43_08125).
Step 11: cis-Aconitate <=> Citrate. Citrate <=> cis-Aconitate + H2O (R01325, EC 4.2.1.3). Catalysed by aconitate hydratase 2 / 2-methylisocitrate dehydratase: acnB.
Step 12: Citrate <=> (3S)-Citryl-CoA. Reaction R01322. No gene is listed for this step.
Step 13: (3S)-Citryl-CoA <=> Oxaloacetate + Acetyl-CoA. Reaction R00354. No gene is listed for this step.

Reaction sequence 10 (genes listed for only part of it)
Step 1: Glycine <=> L-Serine. 5,10-Methylenetetrahydrofolate + Glycine + H2O <=> Tetrahydrofolate + L-Serine (R00945, EC 2.1.2.1). Catalysed by glycine hydroxymethyltransferase: OOT43_02315.
Step 2: L-Serine <=> Hydroxypyruvate. L-Serine + Glyoxylate <=> Hydroxypyruvate + Glycine (R00588, EC 2.6.1.45). Catalysed by alanine-glyoxylate transaminase / serine-glyoxylate transaminase / serine-pyruvate transaminase: OOT43_01985.
Step 3: Hydroxypyruvate <=> D-Glycerate. Reaction R01388. No gene is listed for this step.
Step 4: D-Glycerate <=> 2-Phospho-D-glycerate. Reaction R08572. No gene is listed for this step.
Step 5: 2-Phospho-D-glycerate <=> Phosphoenolpyruvate. 2-Phospho-D-glycerate <=> Phosphoenolpyruvate + H2O (R00658, EC 4.2.1.11). Catalysed by enolase 1/2/3: eno (OOT43_16290).
Step 6: Phosphoenolpyruvate <=> Oxaloacetate. Reaction R00345. No gene is listed for this step.
Step 7: Oxaloacetate <=> (S)-Malate. Reaction R00342 (OOT43_16495), as in step 4 of reaction sequence 9.
Step 8: (S)-Malate <=> L-Malyl-CoA. ATP + (S)-Malate + CoA <=> ADP + Orthophosphate + L-Malyl-CoA (R01256, EC 6.2.1.9). Catalysed by malate-CoA ligase subunit alpha: sucD (OOT43_04285); malate-CoA ligase subunit beta: sucC (OOT43_04280).
Step 9: L-Malyl-CoA <=> Glyoxylate. L-Malyl-CoA <=> Acetyl-CoA + Glyoxylate (R00473, EC 4.1.3.24). Catalysed by malyl-CoA/(S)-citramalyl-CoA lyase: OOT43_04275.
Step 10: Glyoxylate <=> Glycine. Reaction R00588 (OOT43_01985), as in step 2 of reaction sequence 10.

Reaction sequence 11
Step 1: Ammonia <=> Hydroxylamine. Ammonia + Oxygen + Ubiquinol <=> Hydroxylamine + H2O + Ubiquinone (R00148, EC 1.14.99.39). Catalysed by methane/ammonia monooxygenase subunit B: OOT43_00495; methane/ammonia monooxygenase subunit C: OOT43_00485, OOT43_14050, OOT43_14320.
Step 2: Hydroxylamine <=> Nitrite. Hydroxylamine + H2O + 4 Ferricytochrome c <=> Nitrite + 4 Ferrocytochrome c + 5 H+ (R10164, EC 1.7.2.6). Catalysed by hydroxylamine dehydrogenase: OOT43_17560.

Further reactions
* Acetyl-CoA <=> Malonyl-CoA. ATP + Acetyl-CoA + HCO3- <=> ADP + Orthophosphate + Malonyl-CoA (R00742, EC 6.4.1.2). Catalysed by acetyl-CoA carboxylase, biotin carboxylase subunit: accC (OOT43_18140); acetyl-CoA carboxylase carboxyl transferase subunit alpha: OOT43_00455; acetyl-CoA carboxylase carboxyl transferase subunit beta: accD (OOT43_08175); acetyl-CoA carboxylase biotin carboxyl carrier protein: accB (OOT43_18135).
* Propanoyl-CoA <=> L-erythro-3-Methylmalyl-CoA. Propanoyl-CoA + Glyoxylate <=> L-erythro-3-Methylmalyl-CoA (R00934, EC 4.1.3.24). Catalysed by malyl-CoA/(S)-citramalyl-CoA lyase: OOT43_04275.
* (3S)-Citramalyl-CoA <=> Acetyl-CoA + Pyruvate (R00237, EC 4.1.3.25). Catalysed by malyl-CoA/(S)-citramalyl-CoA lyase: OOT43_04275.
* 2-Hydroxymuconate <=> gamma-Oxalocrotonate (R03966, EC 5.3.2.6). Catalysed by 4-oxalocrotonate tautomerase: OOT43_06685.
* 2-Hydroxy-5-methyl-cis,cis-muconate <=> 2-Oxo-5-methyl-cis-muconate (R05389, EC 5.3.2.6). Catalysed by 4-oxalocrotonate tautomerase: OOT43_06685.
* Oxaloacetate + Acetyl-CoA <=> Citrate. Citrate + CoA <=> Acetyl-CoA + H2O + Oxaloacetate (R00351, EC 2.3.3.1). Catalysed by citrate synthase: OOT43_06545.
* 2-Oxoglutarate <=> L-Glutamate. L-Glutamate + NADP+ + H2O <=> 2-Oxoglutarate + Ammonia + NADPH + H+ (R00248, EC 1.4.1.13, 1.4.1.3). Catalysed by glutamate dehydrogenase (NAD(P)+): OOT43_18070; glutamate synthase (NADPH) small chain: OOT43_05810.
* 5-Oxopentanoate <=> Glutarate. 5-Oxopentanoate + NAD+ + H2O <=> Glutarate + NADH + H+ (R02401, EC 1.2.1.20). Catalysed by succinate-semialdehyde dehydrogenase / glutarate-semialdehyde dehydrogenase: OOT43_04380.
* trans-Cinnamate <=> cis-3-(3-Carboxyethenyl)-3,5-cyclohexadiene-1,2-diol. trans-Cinnamate + Oxygen + NADH + H+ <=> cis-3-(3-Carboxyethenyl)-3,5-cyclohexadiene-1,2-diol + NAD+ (R06783, EC 1.14.12.19). Catalysed by 3-phenylpropionate/trans-cinnamate dioxygenase ferredoxin reductase component: OOT43_10465; 3-phenylpropionate/trans-cinnamate dioxygenase ferredoxin component: OOT43_17725.
* CO2 <=> Formylmethanofuran. Formylmethanofuran + 2 Oxidized ferredoxin + H2O <=> Methanofuran + 2 Reduced ferredoxin + CO2 + 2 H+ (R03015, EC 1.2.7.12). Catalysed by formylmethanofuran dehydrogenase subunit A: OOT43_14035, OOT43_17040; formylmethanofuran dehydrogenase subunit B: OOT43_14030; formylmethanofuran dehydrogenase subunit C: OOT43_14045.
* Formylmethanofuran <=> 5-Formyl-5,6,7,8-tetrahydromethanopterin. Formylmethanofuran + 5,6,7,8-Tetrahydromethanopterin <=> Methanofuran + 5-Formyl-5,6,7,8-tetrahydromethanopterin (R03390, EC 2.3.1.101). Catalysed by formylmethanofuran--tetrahydromethanopterin N-formyltransferase: fhcD (OOT43_14040).
* 5-Formyl-5,6,7,8-tetrahydromethanopterin <=> 5,10-Methenyltetrahydromethanopterin. 5,10-Methenyltetrahydromethanopterin + H2O <=> 5-Formyl-5,6,7,8-tetrahydromethanopterin + H+ (R03464, EC 3.5.4.27). Catalysed by methenyltetrahydromethanopterin cyclohydrolase: mch (OOT43_14015).
* Acetate <=> Acetyl-CoA. ATP + Acetate + CoA <=> AMP + Diphosphate + Acetyl-CoA (R00235, EC 6.2.1.1). Catalysed by acetyl-CoA synthetase: acs (OOT43_05830).
* Formate + Tetrahydrofolate <=> 10-Formyltetrahydrofolate. Tetrahydrofolate + Formate + ATP <=> ADP + Orthophosphate + 10-Formyltetrahydrofolate (R00943, EC 6.3.4.3). Catalysed by formate--tetrahydrofolate ligase: OOT43_19430.
* 5,10-Methenyltetrahydrofolate <=> 5,10-Methylenetetrahydrofolate. 5,10-Methylenetetrahydrofolate + NADP+ <=> 5,10-Methenyltetrahydrofolate + NADPH (R01220, EC 1.5.1.5). Catalysed by methylenetetrahydrofolate/methylenetetrahydromethanopterin dehydrogenase (NADP+): OOT43_08830.
* 5,10-Methylenetetrahydrofolate <=> 5-Methyltetrahydrofolate. 5-Methyltetrahydrofolate + NAD+ <=> 5,10-Methylenetetrahydrofolate + NADH + H+ (R07168, EC 1.5.1.54). Catalysed by methylenetetrahydrofolate reductase (NADH): metF (OOT43_11775).
* (2R)-3-Sulfolactate <=> 3-Sulfopyruvate. (2R)-3-Sulfolactate + NAD+ <=> 3-Sulfopyruvate + NADH + H+ (R07136, EC 1.1.1.37). Catalysed by malate dehydrogenase: OOT43_16495.
* L-Aspartate <=> 4-Phospho-L-aspartate. ATP + L-Aspartate <=> ADP + 4-Phospho-L-aspartate (R00480, EC 2.7.2.4). Catalysed by aspartate kinase: OOT43_10130.
* 4-Phospho-L-aspartate <=> L-Aspartate 4-semialdehyde. L-Aspartate 4-semialdehyde + Orthophosphate + NADP+ <=> 4-Phospho-L-aspartate + NADPH + H+ (R02291, EC 1.2.1.11). Catalysed by aspartate-semialdehyde dehydrogenase: OOT43_05925.
* Toluene <=> Benzyl alcohol. Benzyl alcohol + 2 Oxidized ferredoxin + H2O <=> Toluene + Oxygen + 2 Reduced ferredoxin + 2 H+ (R02550, EC 1.14.15.26, 1.14.13.-). Catalysed by toluene monooxygenase system ferredoxin subunit: OOT43_11210, OOT43_16330.
* Thiosulfate <=> Sulfate. Thiosulfate + 5 H2O + 8 Ferricytochrome c <=> 2 Sulfate + 8 Ferrocytochrome c + 10 H+ (R10151). Catalysed by sulfane dehydrogenase subunit SoxC: soxC (OOT43_01415); sulfur-oxidizing protein SoxY: OOT43_05550, OOT43_14330; sulfur-oxidizing protein SoxZ: soxZ (OOT43_05555); S-disulfanyl-L-cysteine oxidoreductase SoxD: OOT43_01410.
* Hydrogen sulfide <=> Sulfur. Hydrogen sulfide + 2 Ferricytochrome c <=> Sulfur + 2 Ferrocytochrome c + 2 H+ (R09499, EC 1.8.2.3). Catalysed by sulfide dehydrogenase [flavocytochrome c] flavoprotein chain: OOT43_00475; cytochrome subunit of sulfide dehydrogenase: OOT43_00480.
* (Z)-But-2-ene-1,2,3-tricarboxylate <=> (2S,3R)-3-Hydroxybutane-1,2,3-tricarboxylate. (2S,3R)-3-Hydroxybutane-1,2,3-tricarboxylate <=> (Z)-But-2-ene-1,2,3-tricarboxylate + H2O (R04425, EC 4.2.1.99). Catalysed by aconitate hydratase 2 / 2-methylisocitrate dehydratase: acnB.
* Acetylene <=> Ethylene. Acetylene + Reduced ferredoxin + 2 H+ + ATP + H2O <=> Ethylene + Oxidized ferredoxin + ADP + Orthophosphate (R05496, EC 1.18.6.1). Catalysed by nitrogenase molybdenum-iron protein alpha chain: nifD (OOT43_11190); nitrogenase iron protein NifH: nifH (OOT43_02115), nifH (OOT43_11195); nitrogenase molybdenum-iron protein beta chain: nifK (OOT43_02110), nifK (OOT43_11185).
* Glycolate <=> Glyoxylate. Glycolate + Oxygen <=> Glyoxylate + Hydrogen peroxide (R00475, EC 1.1.3.15). Catalysed by glycolate dehydrogenase FAD-linked subunit: OOT43_01430; glycolate dehydrogenase FAD-binding subunit: glcE (OOT43_01435); glycolate dehydrogenase iron-sulfur subunit: glcF (OOT43_01440), OOT43_04320.
* Glycolate <=> Glyoxylate. Glycolate + Acceptor <=> Glyoxylate + Reduced acceptor (R00476, EC 1.1.99.14). Catalysed by glycolate dehydrogenase FAD-linked subunit: OOT43_01430; glycolate dehydrogenase FAD-binding subunit: glcE; glycolate dehydrogenase iron-sulfur subunit: glcF, OOT43_04320.
* Pyruvate <=> Phosphoenolpyruvate. ATP + Pyruvate <=> ADP + Phosphoenolpyruvate (R00200, EC 2.7.1.40). Catalysed by pyruvate kinase: pyk (OOT43_15845).
* Pyruvate <=> Acetyl-CoA. Pyruvate + CoA + NAD+ <=> Acetyl-CoA + CO2 + NADH + H+ (R00209, EC 1.2.1.104). Catalysed by pyruvate dehydrogenase E1 component: aceE (OOT43_13550); dihydrolipoyl dehydrogenase: lpdA (OOT43_13560); pyruvate dehydrogenase E2 component (dihydrolipoyllysine-residue acetyltransferase): aceF (OOT43_13555).
* Succinate semialdehyde <=> Succinate. Succinate semialdehyde + NAD+ + H2O <=> Succinate + NADH + H+ (R00713, EC 1.2.1.16). Catalysed by succinate-semialdehyde dehydrogenase / glutarate-semialdehyde dehydrogenase: OOT43_04380.
* Succinate semialdehyde <=> Succinate. Succinate semialdehyde + NADP+ + H2O <=> Succinate + NADPH + H+ (R00714, EC 1.2.1.16, 1.2.1.79). Catalysed by succinate-semialdehyde dehydrogenase / glutarate-semialdehyde dehydrogenase: OOT43_04380.
* L-Glutamate <=> L-Glutamine. 2 L-Glutamate + 2 Oxidized ferredoxin <=> L-Glutamine + 2-Oxoglutarate + 2 Reduced ferredoxin + 2 H+ (R00021, EC 1.4.7.1). Catalysed by glutamate synthase (ferredoxin): gltB (OOT43_05805).
* L-Glutamate <=> L-Glutamine. 2 L-Glutamate + NADP+ <=> L-Glutamine + 2-Oxoglutarate + NADPH + H+ (R00114, EC 1.4.1.13). Catalysed by glutamate synthase (NADPH) small chain: OOT43_05810.
* L-Glutamate <=> 2-Oxoglutarate. L-Glutamate + NAD+ + H2O <=> 2-Oxoglutarate + Ammonia + NADH + H+ (R00243, EC 1.4.1.2, 1.4.1.3). Catalysed by glutamate dehydrogenase (NAD(P)+): OOT43_18070; glutamate dehydrogenase: OOT43_02455.

Name of this pathway: Microbial metabolism in diverse environments - Methylococcus mesophilus
KEGG pathway mmeo01120
Class: Pathway map
